# Cardiolipin Biosynthesis CL(i-14:0/i-12:0/18:2(9Z,11Z)/i-13:0) (SMP0061654, PW062606)

Organism: Homo sapiens
Category: Disease

## Reactions and transport
1. NADH + Dihydroxyacetone phosphate + Hydrogen Ion => NAD + Glycerol 3-phosphate; catalyst: Glycerol-3-phosphate dehydrogenase [NAD(+)], cytoplasmic (GPD1)
2. Isotetradecanoyl-CoA + Glycerol 3-phosphate => Coenzyme A + LPA(i-14:0/0:0); catalyst: Glycerol-3-phosphate acyltransferase 1, mitochondrial (GPAM)
3. LPA(i-14:0/0:0) + Isododecanoyl-CoA => Coenzyme A + PA(i-14:0/i-12:0); catalyst: 1-acyl-sn-glycerol-3-phosphate acyltransferase epsilon (AGPAT5)
4. PA(i-14:0/i-12:0) + Cytidine triphosphate => CDP-DG(i-14:0/i-12:0) + Pyrophosphate; catalyst: Phosphatidate cytidylyltransferase 2 (CDS2); EC 2.7.7.41
5. CDP-DG(i-14:0/i-12:0) + Glycerol 3-phosphate => Cytidine monophosphate + PGP(i-14:0/i-12:0); catalyst: CDP-diacylglycerol--glycerol-3-phosphate 3-phosphatidyltransferase, mitochondrial (PGS1); EC 2.7.8.5
6. Water + PGP(i-14:0/i-12:0) => PG(i-14:0/i-12:0) + Phosphate; catalyst: Phosphatidylglycerophosphatase and protein-tyrosine phosphatase 1 (PTPMT1)
7. PG(i-14:0/i-12:0) + CDP-DG(18:2(9Z,11Z)/i-13:0) => Cytidine monophosphate + CL(i-14:0/i-12:0/18:2(9Z,11Z)/i-13:0); catalyst: Cardiolipin synthase (CRLS1)

## Linked pathways
Glycolysis via Dihydroxyacetone phosphate

## Proteins
Phosphatidate cytidylyltransferase 2 (CDS2, O95674); Cardiolipin synthase (CRLS1, Q9UJA2); CDP-diacylglycerol--glycerol-3-phosphate 3-phosphatidyltransferase, mitochondrial (PGS1, Q32NB8); Glycerol-3-phosphate acyltransferase 1, mitochondrial (GPAM, Q9HCL2); Glycerol-3-phosphate dehydrogenase [NAD(+)], cytoplasmic (GPD1, P21695); Phosphatidylglycerophosphatase and protein-tyrosine phosphatase 1 (PTPMT1, Q8WUK0); 1-acyl-sn-glycerol-3-phosphate acyltransferase epsilon (AGPAT5, Q9NUQ2)

## Metabolites
CDP-DG(18:2(9Z,11Z)/i-13:0); CDP-DG(i-14:0/i-12:0); CL(i-14:0/i-12:0/18:2(9Z,11Z)/i-13:0); Coenzyme A; Cytidine monophosphate; Cytidine triphosphate; Dihydroxyacetone phosphate; Glycerol 3-phosphate; Hydrogen Ion; Isododecanoyl-CoA; Isotetradecanoyl-CoA; LPA(i-14:0/0:0); NAD; NADH; PA(i-14:0/i-12:0); PG(i-14:0/i-12:0); PGP(i-14:0/i-12:0); Phosphate; Pyrophosphate; Water

## Summary
Cardiolipin (CL) is an important component of the inner mitochondrial membrane where it constitutes about 20% of the total lipid composition. It is essential for the optimal function of numerous enzymes that are involved in mitochondrial energy metabolism. (Wikipedia) Cardiolipin biosynthesis occurs mainly in the mitochondria, but there also exists an alternative synthesis route for CDP-diacylglycerol that takes place in the endoplasmic reticulum. This second route may supplement this pathway. All membrane-localized enzymes are coloured dark green in the image. First, dihydroxyacetone phosphate (or glycerone phosphate) from glycolysis is used by the cytosolic enzyme glycerol-3-phosphate dehydrogenase [NAD(+)] to synthesize sn-glycerol 3-phosphate. Second, the mitochondrial outer membrane enzyme glycerol-3-phosphate acyltransferase esterifies an acyl-group to the sn-1 position of sn-glycerol 3-phosphate to form 1-acyl-sn-glycerol 3-phosphate (lysophosphatidic acid or LPA). Third, the enzyme 1-acyl-sn-glycerol-3-phosphate acyltransferase converts LPA into phosphatidic acid (PA or 1,2-diacyl-sn-glycerol 3-phosphate) by esterifying an acyl-group to the sn-2 position of the glycerol backbone. PA is then transferred to the inner mitochondrial membrane to continue cardiolipin synthesis. Fourth, magnesium-dependent phosphatidate cytidylyltransferase catalyzes the conversion of PA into CDP-diacylglycerol. Fifth, CDP-diacylglycerol--glycerol-3-phosphate 3-phosphatidyltransferase synthesizes phosphatidylglycerophosphate (PGP). Sixth, phosphatidylglycerophosphatase and protein-tyrosine phosphatase dephosphorylates PGP to form phosphatidylglycerol (PG). Last, cardiolipin synthase catalyzes the synthesis of cardiolipin by transferring a phosphatidyl group from a second CDP-diacylglycerol to PG. It requires a divalent metal cation cofactor. Newly synthesized cardiolipins undergo remodeling, a process carried out by the enzyme tafazzin. A mutated tafazzin gene disrupts this post-synthetic remodeling and causes Barth syndrome (BTHS), an X-linked human disease (PMID: 16973164). BTHS patients seem to lack acyl specificity and consequently, many potential cardiolipin species can exist (PMID: 16226238).

## References
PMID 16678169, PMID 21173190, PMID 22409430, PMID 18238778, PMID 16460752, PMID 24549054, PMID 7772607, PMID 14702039, PMID 17974005